One subsystem of EMBL GEMs Colwellia psychrerythraea GAB14E, a genome-scale metabolic model of Colwellia psychrerythraea GAB14E: 193 reactions and 21 genes (part 1 of 2).
The model file names no subsystems; reactions are grouped by the subsystem or pathway that their identifiers have in BiGG, VMH, KEGG or MetaCyc, so a group may be only a fragment of its pathway.

1. Acyl-(acyl carrier protein):phosphate acyltransferase (C12:0)
   Dodecanoyl-ACP (n-C12:0ACP) + H+ + Phosphate => Acyl carrier protein + Dodecanoly-phosphate (n-C12:0)  (cytosol)
   Genes: WP_011043112.1 and WP_033084284.1

2. Acyl-phosphate:glycerol-3-phosphate acyltransferase (C12:0)
   Dodecanoly-phosphate (n-C12:0) + Glycerol 3-phosphate => 1-dodecanoyl-sn-glycerol 3-phosphate + H+ + Phosphate  (cytosol)
   Genes: WP_033083428.1

3. 1-tetradecanoyl-sn-glycerol 3-phosphate O-acyltransferase (n-C12:0), EC 2.3.1.51
   1-dodecanoyl-sn-glycerol 3-phosphate + Dodecanoyl-ACP (n-C12:0ACP) => Acyl carrier protein + 1,2-didodecanoyl-sn-glycerol 3-phosphate  (cytosol)
   Genes: WP_033083556.1 or WP_081967871.1

4. CDP-diacylglycerol synthetase (n-C12:0), EC 2.7.7.41
   CTP + H+ + 1,2-didodecanoyl-sn-glycerol 3-phosphate => CDP-1,2-didodecanoylglycerol + Diphosphate  (cytosol)
   Genes: WP_033080826.1

5. Phosphatidylglycerol synthase (n-C12:0), EC 2.7.8.5
   CDP-1,2-didodecanoylglycerol + Glycerol 3-phosphate => CMP + H+ + Phosphatidylglycerophosphate (didodecanoyl, n-C12:0)  (cytosol)
   Genes: WP_033084647.1

6. Phosphatidylglycerol phosphate phosphatase (n-C14:0), EC 3.1.3.27
   H2O + Phosphatidylglycerophosphate (didodecanoyl, n-C12:0) => Phosphatidylglycerol (didodecanoyl, n-C12:0) + Phosphate  (cytosol)
   Genes: WP_033080806.1

7. Phosphatidylserine syntase (n-C12:0), EC 2.7.8.8
   CDP-1,2-didodecanoylglycerol + L-Serine => CMP + H+ + Phosphatidylserine (didodecanoyl, n-C12:0)  (cytosol)
   Genes: WP_033084222.1

8. Phosphatidylserine decarboxylase (n-C12:0), EC 4.1.1.65
   H+ + Phosphatidylserine (didodecanoyl, n-C12:0) => CO2 + Phosphatidylethanolamine (didodecanoyl, n-C12:0)  (cytosol)
   Genes: WP_033083140.1

9. Phosphatidate phosphatase (n-C12:0)
   H2O + 1,2-didodecanoyl-sn-glycerol 3-phosphate => 1,2-Diacyl-sn-glycerol (didodecanoyl, n-C12:0) + Phosphate  (cytosol)

10. Diacylglycerol kinase (n-C12:0)
   1,2-Diacyl-sn-glycerol (didodecanoyl, n-C12:0) + ATP => ADP + H+ + 1,2-didodecanoyl-sn-glycerol 3-phosphate  (cytosol)
   Genes: WP_081967821.1

11. Acylphosphatase (C12:0)
   Dodecanoly-phosphate (n-C12:0) + H2O => Dodecanoate (n-C12:0) + 2 H+ + Phosphate  (cytosol)
   Genes: WP_033084322.1

12. 2-acyl-glycerophospho-ethanolamine acyltransferase (n-C12:0)
   2-Acyl-sn-glycero-3-phosphoethanolamine (n-C12:0) + ATP + Dodecanoate (n-C12:0) => AMP + Phosphatidylethanolamine (didodecanoyl, n-C12:0) + Diphosphate  (cytosol)
   Genes: WP_033082211.1

13. 2-acyl-glycerophospho-glycerol acyltransferase (n-C12:0)
   2-Acyl-sn-glycero-3-phosphoglycerol (n-C12:0) + ATP + Dodecanoate (n-C12:0) => AMP + Phosphatidylglycerol (didodecanoyl, n-C12:0) + Diphosphate  (cytosol)
   Genes: WP_033082211.1

14. Acyl-(acyl carrier protein):phosphate acyltransferase (C14:0)
   H+ + Myristoyl-ACP (n-C14:0ACP) + Phosphate => Acyl carrier protein + Tetradecanoyl-phosphate (n-C14:0)  (cytosol)
   Genes: WP_011043112.1 and WP_033084284.1

15. Acyl-phosphate:glycerol-3-phosphate acyltransferase (C14:0)
   Glycerol 3-phosphate + Tetradecanoyl-phosphate (n-C14:0) => 1-tetradecanoyl-sn-glycerol 3-phosphate + H+ + Phosphate  (cytosol)
   Genes: WP_033083428.1

16. 1-tetradecanoyl-sn-glycerol 3-phosphate O-acyltransferase (n-C14:0), EC 2.3.1.51
   1-tetradecanoyl-sn-glycerol 3-phosphate + Myristoyl-ACP (n-C14:0ACP) => Acyl carrier protein + 1,2-ditetradecanoyl-sn-glycerol 3-phosphate  (cytosol)
   Genes: WP_033083556.1 or WP_081967871.1

17. CDP-diacylglycerol synthetase (n-C14:0), EC 2.7.7.41
   CTP + H+ + 1,2-ditetradecanoyl-sn-glycerol 3-phosphate => CDP-1,2-ditetradecanoylglycerol + Diphosphate  (cytosol)
   Genes: WP_033080826.1

18. Phosphatidylglycerol synthase (n-C14:0)
   CDP-1,2-ditetradecanoylglycerol + Glycerol 3-phosphate => CMP + H+ + Phosphatidylglycerophosphate (ditetradecanoyl, n-C14:0)  (cytosol)
   Genes: WP_033084647.1

19. Phosphatidylglycerol phosphate phosphatase (n-C14:0)
   H2O + Phosphatidylglycerophosphate (ditetradecanoyl, n-C14:0) => Phosphatidylglycerol (ditetradecanoyl, n-C14:0) + Phosphate  (cytosol)
   Genes: WP_033080806.1

20. Phosphatidylserine syntase (n-C14:0)
   CDP-1,2-ditetradecanoylglycerol + L-Serine => CMP + H+ + Phosphatidylserine (ditetradecanoyl, n-C14:0)  (cytosol)
   Genes: WP_033084222.1

21. Phosphatidylserine decarboxylase (n-C14:0)
   H+ + Phosphatidylserine (ditetradecanoyl, n-C14:0) => CO2 + Phosphatidylethanolamine (ditetradecanoyl, n-C14:0)  (cytosol)
   Genes: WP_033083140.1

22. Phosphatidate phosphatase (n-C14:0)
   H2O + 1,2-ditetradecanoyl-sn-glycerol 3-phosphate => 1,2-Diacyl-sn-glycerol (ditetradecanoyl, n-C14:0) + Phosphate  (cytosol)

23. Diacylglycerol kinase (n-C14:0)
   1,2-Diacyl-sn-glycerol (ditetradecanoyl, n-C14:0) + ATP => ADP + H+ + 1,2-ditetradecanoyl-sn-glycerol 3-phosphate  (cytosol)
   Genes: WP_081967821.1

24. Acylphosphatase (C14:0)
   H2O + Tetradecanoyl-phosphate (n-C14:0) => 2 H+ + Phosphate + Tetradecanoate (n-C14:0)  (cytosol)
   Genes: WP_033084322.1

25. 2-acyl-glycerophospho-ethanolamine acyltransferase (n-C14:0)
   2-Acyl-sn-glycero-3-phosphoethanolamine (n-C14:0) + ATP + Tetradecanoate (n-C14:0) => AMP + Phosphatidylethanolamine (ditetradecanoyl, n-C14:0) + Diphosphate  (cytosol)
   Genes: WP_033082211.1

26. 2-acyl-glycerophospho-glycerol acyltransferase (n-C14:0)
   2-Acyl-sn-glycero-3-phosphoglycerol (n-C14:0) + ATP + Tetradecanoate (n-C14:0) => AMP + Phosphatidylglycerol (ditetradecanoyl, n-C14:0) + Diphosphate  (cytosol)
   Genes: WP_033082211.1

27. Acyl-(acyl carrier protein):phosphate acyltransferase (C14:1)
   H+ + Phosphate + Cis-tetradec-7-enoyl-[acyl-carrier protein] (n-C14:1) => Acyl carrier protein + Tetradecanoyl-phosphate (n-C14:1)  (cytosol)
   Genes: WP_011043112.1 and WP_033084284.1

28. Acyl-phosphate:glycerol-3-phosphate acyltransferase (C14:1)
   Glycerol 3-phosphate + Tetradecanoyl-phosphate (n-C14:1) => 1-tetradec-7-enoyl-sn-glycerol 3-phosphate + H+ + Phosphate  (cytosol)
   Genes: WP_033083428.1

29. 1-tetradec-7-enoyl-sn-glycerol 3-phosphate O-acyltransferase (n-C14:1), EC 2.3.1.51
   1-tetradec-7-enoyl-sn-glycerol 3-phosphate + Cis-tetradec-7-enoyl-[acyl-carrier protein] (n-C14:1) => Acyl carrier protein + 1,2-ditetradec-7-enoyl-sn-glycerol 3-phosphate  (cytosol)
   Genes: WP_033083556.1 or WP_081967871.1

30. CDP-diacylglycerol synthetase (n-C14:1), EC 2.7.7.41
   CTP + H+ + 1,2-ditetradec-7-enoyl-sn-glycerol 3-phosphate => CDP-1,2-ditetradec-7-enoylglycerol + Diphosphate  (cytosol)
   Genes: WP_033080826.1

31. Phosphatidylglycerol synthase (n-C14:1)
   CDP-1,2-ditetradec-7-enoylglycerol + Glycerol 3-phosphate => CMP + H+ + Phosphatidylglycerophosphate (ditetradec-7-enoyl, n-C14:1)  (cytosol)
   Genes: WP_033084647.1

32. Phosphatidylglycerol phosphate phosphatase (n-C14:1)
   H2O + Phosphatidylglycerophosphate (ditetradec-7-enoyl, n-C14:1) => Phosphatidylglycerol (ditetradec-7-enoyl, n-C14:1) + Phosphate  (cytosol)
   Genes: WP_033080806.1

33. Phosphatidylserine syntase (n-C14:1)
   CDP-1,2-ditetradec-7-enoylglycerol + L-Serine => CMP + H+ + Phosphatidylserine (ditetradec-7-enoyl, n-C14:1)  (cytosol)
   Genes: WP_033084222.1

34. Phosphatidylserine decarboxylase (n-C14:1)
   H+ + Phosphatidylserine (ditetradec-7-enoyl, n-C14:1) => CO2 + Phosphatidylethanolamine (ditetradec-7-enoyl, n-C14:1)  (cytosol)
   Genes: WP_033083140.1

35. Phosphatidate phosphatase (n-C14:1)
   H2O + 1,2-ditetradec-7-enoyl-sn-glycerol 3-phosphate => 1,2-Diacyl-sn-glycerol (ditetradec-7-enoyl, n-C14:1) + Phosphate  (cytosol)

36. Diacylglycerol kinase (n-C14:1)
   1,2-Diacyl-sn-glycerol (ditetradec-7-enoyl, n-C14:1) + ATP => ADP + H+ + 1,2-ditetradec-7-enoyl-sn-glycerol 3-phosphate  (cytosol)
   Genes: WP_081967821.1

37. Acylphosphatase (C14:1)
   H2O + Tetradecanoyl-phosphate (n-C14:1) => 2 H+ + Phosphate + Tetradecenoate (n-C14:1)  (cytosol)
   Genes: WP_033084322.1

38. 2-acyl-glycerophospho-ethanolamine acyltransferase (n-C14:1)
   2-Acyl-sn-glycero-3-phosphoethanolamine (n-C14:1) + ATP + Tetradecenoate (n-C14:1) => AMP + Phosphatidylethanolamine (ditetradec-7-enoyl, n-C14:1) + Diphosphate  (cytosol)
   Genes: WP_033082211.1

39. 2-acyl-glycerophospho-glycerol acyltransferase (n-C14:1)
   2-Acyl-sn-glycero-3-phosphoglycerol (n-C14:1) + ATP + Tetradecenoate (n-C14:1) => AMP + Phosphatidylglycerol (ditetradec-7-enoyl, n-C14:1) + Diphosphate  (cytosol)
   Genes: WP_033082211.1

40. Acyl-(acyl carrier protein):phosphate acyltransferase (C16:0)
   H+ + Palmitoyl-ACP (n-C16:0ACP) + Phosphate => Acyl carrier protein + Hexadecanoyl-phosphate (n-C16:0)  (cytosol)
   Genes: WP_011043112.1 and WP_033084284.1

41. Acyl-phosphate:glycerol-3-phosphate acyltransferase (C16:0)
   Glycerol 3-phosphate + Hexadecanoyl-phosphate (n-C16:0) => 1-hexadecanoyl-sn-glycerol 3-phosphate + H+ + Phosphate  (cytosol)
   Genes: WP_033083428.1

42. 1-hexadecanoyl-sn-glycerol 3-phosphate O-acyltransferase (n-C16:0), EC 2.3.1.51
   1-hexadecanoyl-sn-glycerol 3-phosphate + Palmitoyl-ACP (n-C16:0ACP) => Acyl carrier protein + 1,2-dihexadecanoyl-sn-glycerol 3-phosphate  (cytosol)
   Genes: WP_033083556.1 or WP_081967871.1

43. CDP-diacylglycerol synthetase (n-C16:0), EC 2.7.7.41
   CTP + H+ + 1,2-dihexadecanoyl-sn-glycerol 3-phosphate => CDP-1,2-dihexadecanoylglycerol + Diphosphate  (cytosol)
   Genes: WP_033080826.1

44. CDPPT160
   CDP-1,2-dihexadecanoylglycerol + Myo-Inositol => CMP + H+ + Phosphatidyl 1D myo inositol  (cytosol)

45. Phosphatidylglycerol synthase (n-C16:0), EC 2.7.8.5
   CDP-1,2-dihexadecanoylglycerol + Glycerol 3-phosphate => CMP + H+ + Phosphatidylglycerophosphate (dihexadecanoyl, n-C16:0)  (cytosol)
   Genes: WP_033084647.1

46. Phosphatidylglycerol phosphate phosphatase (n-C16:0), EC 3.1.3.27
   H2O + Phosphatidylglycerophosphate (dihexadecanoyl, n-C16:0) => Phosphatidylglycerol (dihexadecanoyl, n-C16:0) + Phosphate  (cytosol)
   Genes: WP_033080806.1

47. Phosphatidylserine syntase (n-C16:0), EC 2.7.8.8
   CDP-1,2-dihexadecanoylglycerol + L-Serine => CMP + H+ + Phosphatidylserine (dihexadecanoyl, n-C16:0)  (cytosol)
   Genes: WP_033084222.1

48. Phosphatidylserine decarboxylase (n-C16:0), EC 4.1.1.65
   H+ + Phosphatidylserine (dihexadecanoyl, n-C16:0) => CO2 + Phosphatidylethanolamine (dihexadecanoyl, n-C16:0)  (cytosol)
   Genes: WP_033083140.1

49. Acylphosphatase (C16:0)
   H2O + Hexadecanoyl-phosphate (n-C16:0) => 2 H+ + Hexadecanoate (n-C16:0) + Phosphate  (cytosol)
   Genes: WP_033084322.1

50. 2-acyl-glycerophospho-ethanolamine acyltransferase (n-C16:0), EC 2.3.1.40
   2-Acyl-sn-glycero-3-phosphoethanolamine (n-C16:0) + ATP + Hexadecanoate (n-C16:0) => AMP + Phosphatidylethanolamine (dihexadecanoyl, n-C16:0) + Diphosphate  (cytosol)
   Genes: WP_033082211.1

51. 2-acyl-glycerophospho-glycerol acyltransferase (n-C16:0)
   2-Acyl-sn-glycero-3-phosphoglycerol (n-C16:0) + ATP + Hexadecanoate (n-C16:0) => AMP + Phosphatidylglycerol (dihexadecanoyl, n-C16:0) + Diphosphate  (cytosol)
   Genes: WP_033082211.1

52. Acyl-(acyl carrier protein):phosphate acyltransferase (C16:1)
   H+ + Cis-hexadec-9-enoyl-[acyl-carrier protein] (n-C16:1) + Phosphate => Acyl carrier protein + Hexadecanoyl-phosphate (n-C16:1)  (cytosol)
   Genes: WP_011043112.1 and WP_033084284.1

53. Acyl-phosphate:glycerol-3-phosphate acyltransferase (C16:1)
   Glycerol 3-phosphate + Hexadecanoyl-phosphate (n-C16:1) => 1-hexadec-9-enoyl-sn-glycerol 3-phosphate + H+ + Phosphate  (cytosol)
   Genes: WP_033083428.1

54. 1-hexadec-7-enoyl-sn-glycerol 3-phosphate O-acyltransferase (n-C16:1), EC 2.3.1.51
   1-hexadec-9-enoyl-sn-glycerol 3-phosphate + Cis-hexadec-9-enoyl-[acyl-carrier protein] (n-C16:1) => Acyl carrier protein + 1,2-dihexadec-9-enoyl-sn-glycerol 3-phosphate  (cytosol)
   Genes: WP_033083556.1 or WP_081967871.1

55. CDP-diacylglycerol synthetase (n-C16:1), EC 2.7.7.41
   CTP + H+ + 1,2-dihexadec-9-enoyl-sn-glycerol 3-phosphate => CDP-1,2-dihexadec-9-enoylglycerol + Diphosphate  (cytosol)
   Genes: WP_033080826.1

56. Phosphatidylglycerol synthase (n-C16:1), EC 2.7.8.5
   CDP-1,2-dihexadec-9-enoylglycerol + Glycerol 3-phosphate => CMP + H+ + Phosphatidylglycerophosphate (dihexadec-9-enoyl, n-C16:1)  (cytosol)
   Genes: WP_033084647.1

57. Phosphatidylglycerol phosphate phosphatase (n-C16:1), EC 3.1.3.27
   H2O + Phosphatidylglycerophosphate (dihexadec-9-enoyl, n-C16:1) => Phosphatidylglycerol (dihexadec-9-enoyl, n-C16:1) + Phosphate  (cytosol)
   Genes: WP_033080806.1

58. Phosphatidylserine syntase (n-C16:1), EC 2.7.8.8
   CDP-1,2-dihexadec-9-enoylglycerol + L-Serine => CMP + H+ + Phosphatidylserine (dihexadec-9-enoyl, n-C16:1)  (cytosol)
   Genes: WP_033084222.1

59. Phosphatidylserine decarboxylase (n-C16:1), EC 4.1.1.65
   H+ + Phosphatidylserine (dihexadec-9-enoyl, n-C16:1) => CO2 + Phosphatidylethanolamine (dihexadec-9enoyl, n-C16:1)  (cytosol)
   Genes: WP_033083140.1

60. Phosphatidate phosphatase (n-C16:1)
   H2O + 1,2-dihexadec-9-enoyl-sn-glycerol 3-phosphate => 1,2-Diacyl-sn-glycerol (dihexadec-9-enoyl, n-C16:1) + Phosphate  (cytosol)

61. Diacylglycerol kinase (n-C16:1)
   1,2-Diacyl-sn-glycerol (dihexadec-9-enoyl, n-C16:1) + ATP => ADP + H+ + 1,2-dihexadec-9-enoyl-sn-glycerol 3-phosphate  (cytosol)
   Genes: WP_081967821.1

62. Acylphosphatase (C16:1)
   H2O + Hexadecanoyl-phosphate (n-C16:1) => 2 H+ + Hexadecenoate (n-C16:1) + Phosphate  (cytosol)
   Genes: WP_033084322.1

63. 2-acyl-glycerophospho-ethanolamine acyltransferase (n-C16:1)
   2-Acyl-sn-glycero-3-phosphoethanolamine (n-C16:1) + ATP + Hexadecenoate (n-C16:1) => AMP + Phosphatidylethanolamine (dihexadec-9enoyl, n-C16:1) + Diphosphate  (cytosol)
   Genes: WP_033082211.1

64. 2-acyl-glycerophospho-glycerol acyltransferase (n-C16:1)
   2-Acyl-sn-glycero-3-phosphoglycerol (n-C16:1) + ATP + Hexadecenoate (n-C16:1) => AMP + Phosphatidylglycerol (dihexadec-9-enoyl, n-C16:1) + Diphosphate  (cytosol)
   Genes: WP_033082211.1

65. Acyl-(acyl carrier protein):phosphate acyltransferase (C18:0)
   H+ + Octadecanoyl-ACP (n-C18:0ACP) + Phosphate => Acyl carrier protein + Octadecanoyl-phosphate (n-C18:0)  (cytosol)
   Genes: WP_011043112.1 and WP_033084284.1

66. Acyl-phosphate:glycerol-3-phosphate acyltransferase (C18:0)
   Glycerol 3-phosphate + Octadecanoyl-phosphate (n-C18:0) => 1-octadecanoyl-sn-glycerol 3-phosphate + H+ + Phosphate  (cytosol)
   Genes: WP_033083428.1

67. 1-octadecanoyl-sn-glycerol 3-phosphate O-acyltransferase (n-C18:0), EC 2.3.1.51
   1-octadecanoyl-sn-glycerol 3-phosphate + Octadecanoyl-ACP (n-C18:0ACP) => Acyl carrier protein + 1,2-dioctadecanoyl-sn-glycerol 3-phosphate  (cytosol)
   Genes: WP_033083556.1 or WP_081967871.1

68. CDP-diacylglycerol synthetase (n-C18:0), EC 2.7.7.41
   CTP + H+ + 1,2-dioctadecanoyl-sn-glycerol 3-phosphate => CDP-1,2-dioctadecanoylglycerol + Diphosphate  (cytosol)
   Genes: WP_033080826.1

69. Phosphatidylglycerol synthase (n-C18:0), EC 2.7.8.5
   CDP-1,2-dioctadecanoylglycerol + Glycerol 3-phosphate => CMP + H+ + Phosphatidylglycerophosphate (dioctadecanoyl, n-C18:0)  (cytosol)
   Genes: WP_033084647.1

70. Phosphatidylglycerol phosphate phosphatase (n-C18:0), EC 3.1.3.27
   H2O + Phosphatidylglycerophosphate (dioctadecanoyl, n-C18:0) => Phosphatidylglycerol (dioctadecanoyl, n-C18:0) + Phosphate  (cytosol)
   Genes: WP_033080806.1

71. Phosphatidylserine syntase (n-C18:0), EC 2.7.8.8
   CDP-1,2-dioctadecanoylglycerol + L-Serine => CMP + H+ + Phosphatidylserine (dioctadecanoyl, n-C18:0)  (cytosol)
   Genes: WP_033084222.1

72. Phosphatidylserine decarboxylase (n-C18:0), EC 4.1.1.65
   H+ + Phosphatidylserine (dioctadecanoyl, n-C18:0) => CO2 + Phosphatidylethanolamine (dioctadecanoyl, n-C18:0)  (cytosol)
   Genes: WP_033083140.1

73. Phosphatidate phosphatase (n-C18:0)
   H2O + 1,2-dioctadecanoyl-sn-glycerol 3-phosphate => 1,2-Diacyl-sn-glycerol (dioctadecanoyl, n-C18:0) + Phosphate  (cytosol)

74. Diacylglycerol kinase (n-C18:0)
   1,2-Diacyl-sn-glycerol (dioctadecanoyl, n-C18:0) + ATP => ADP + H+ + 1,2-dioctadecanoyl-sn-glycerol 3-phosphate  (cytosol)
   Genes: WP_081967821.1

75. Acylphosphatase (C18:0)
   H2O + Octadecanoyl-phosphate (n-C18:0) => 2 H+ + Octadecanoate (n-C18:0) + Phosphate  (cytosol)
   Genes: WP_033084322.1

76. 2-acyl-glycerophospho-ethanolamine acyltransferase (n-C18:0), EC 2.3.1.40
   2-Acyl-sn-glycero-3-phosphoethanolamine (n-C18:0) + ATP + Octadecanoate (n-C18:0) => AMP + Phosphatidylethanolamine (dioctadecanoyl, n-C18:0) + Diphosphate  (cytosol)
   Genes: WP_033082211.1

77. 2-acyl-glycerophospho-glycerol acyltransferase (n-C18:0)
   2-Acyl-sn-glycero-3-phosphoglycerol (n-C18:0) + ATP + Octadecanoate (n-C18:0) => AMP + Phosphatidylglycerol (dioctadecanoyl, n-C18:0) + Diphosphate  (cytosol)
   Genes: WP_033082211.1

78. Acyl-(acyl carrier protein):phosphate acyltransferase (C18:1)
   H+ + Cis-octadec-11-enoyl-[acyl-carrier protein] (n-C18:1) + Phosphate => Acyl carrier protein + Octadecanoyl-phosphate (n-C18:1)  (cytosol)
   Genes: WP_011043112.1 and WP_033084284.1

79. Acyl-phosphate:glycerol-3-phosphate acyltransferase (C18:1)
   Glycerol 3-phosphate + Octadecanoyl-phosphate (n-C18:1) => 1-octadec-11-enoyl-sn-glycerol 3-phosphate + H+ + Phosphate  (cytosol)
   Genes: WP_033083428.1

80. 1-octadec-7-enoyl-sn-glycerol 3-phosphate O-acyltransferase (n-C18:1), EC 2.3.1.51
   1-octadec-11-enoyl-sn-glycerol 3-phosphate + Cis-octadec-11-enoyl-[acyl-carrier protein] (n-C18:1) => Acyl carrier protein + 1,2-dioctadec-11-enoyl-sn-glycerol 3-phosphate  (cytosol)
   Genes: WP_033083556.1 or WP_081967871.1

81. CDP-diacylglycerol synthetase (n-C18:1), EC 2.7.7.41
   CTP + H+ + 1,2-dioctadec-11-enoyl-sn-glycerol 3-phosphate => CDP-1,2-dioctadec-11-enoylglycerol + Diphosphate  (cytosol)
   Genes: WP_033080826.1

82. Phosphatidylglycerol synthase (n-C18:1), EC 2.7.8.5
   CDP-1,2-dioctadec-11-enoylglycerol + Glycerol 3-phosphate => CMP + H+ + Phosphatidylglycerophosphate (dioctadec-11-enoyl, n-C18:1)  (cytosol)
   Genes: WP_033084647.1

83. Phosphatidylglycerol phosphate phosphatase (n-C18:1), EC 3.1.3.27
   H2O + Phosphatidylglycerophosphate (dioctadec-11-enoyl, n-C18:1) => Phosphatidylglycerol (dioctadec-11-enoyl, n-C18:1) + Phosphate  (cytosol)
   Genes: WP_033080806.1

84. Phosphatidylserine syntase (n-C18:1), EC 2.7.8.8
   CDP-1,2-dioctadec-11-enoylglycerol + L-Serine => CMP + H+ + Phosphatidylserine (dioctadec-11-enoyl, n-C18:1)  (cytosol)
   Genes: WP_033084222.1

85. Phosphatidylserine decarboxylase (n-C18:1), EC 4.1.1.65
   H+ + Phosphatidylserine (dioctadec-11-enoyl, n-C18:1) => CO2 + Phosphatidylethanolamine (dioctadec-11-enoyl, n-C18:1)  (cytosol)
   Genes: WP_033083140.1

86. Phosphatidate phosphatase (n-C18:1)
   H2O + 1,2-dioctadec-11-enoyl-sn-glycerol 3-phosphate => 1,2-Diacyl-sn-glycerol (dioctadec-11-enoyl, n-C18:1) + Phosphate  (cytosol)

87. Diacylglycerol kinase (n-C18:1)
   1,2-Diacyl-sn-glycerol (dioctadec-11-enoyl, n-C18:1) + ATP => ADP + H+ + 1,2-dioctadec-11-enoyl-sn-glycerol 3-phosphate  (cytosol)
   Genes: WP_081967821.1

88. Acylphosphatase (C18:1)
   H2O + Octadecanoyl-phosphate (n-C18:1) => 2 H+ + Octadecenoate (n-C18:1) + Phosphate  (cytosol)
   Genes: WP_033084322.1

89. 2-acyl-glycerophospho-ethanolamine acyltransferase (n-C18:1)
   2-Acyl-sn-glycero-3-phosphoethanolamine (n-C18:1) + ATP + Octadecenoate (n-C18:1) => AMP + Phosphatidylethanolamine (dioctadec-11-enoyl, n-C18:1) + Diphosphate  (cytosol)
   Genes: WP_033082211.1

90. 2-acyl-glycerophospho-glycerol acyltransferase (n-C18:1)
   2-Acyl-sn-glycero-3-phosphoglycerol (n-C18:1) + ATP + Octadecenoate (n-C18:1) => AMP + Phosphatidylglycerol (dioctadec-11-enoyl, n-C18:1) + Diphosphate  (cytosol)
   Genes: WP_033082211.1

91. Diacylglycerol kinase (n-C16:0), EC 2.7.1.107
   1,2-Diacyl-sn-glycerol (dihexadecanoyl, n-C16:0) + ATP => ADP + H+ + 1,2-dihexadecanoyl-sn-glycerol 3-phosphate  (cytosol)
   Genes: WP_081967821.1

92. Lysophospholipase L2 (2-acylglycerophosphotidate, n-C12:0), EC 3.1.1.5
   2-dodecanoyl-sn-glycerol 3-phosphate + H2O => Dodecanoate (n-C12:0) + Glycerol 3-phosphate + 2 H+  (cytosol)
   Genes: WP_033083018.1

93. Glycerol-3-phosphate acyltransferase (C12:0), EC 2.3.1.15
   Dodecanoyl-ACP (n-C12:0ACP) + Glycerol 3-phosphate => 1-dodecanoyl-sn-glycerol 3-phosphate + Acyl carrier protein  (cytosol)
   Genes: WP_033080434.1 or (WP_011043112.1 and WP_033080434.1)

94. Glycerol-3-phosphate acyltransferase (C14:0), EC 2.3.1.15
   Glycerol 3-phosphate + Myristoyl-ACP (n-C14:0ACP) => 1-tetradecanoyl-sn-glycerol 3-phosphate + Acyl carrier protein  (cytosol)
   Genes: WP_033080434.1 or (WP_011043112.1 and WP_033080434.1)

95. Glycerol-3-phosphate acyltransferase (C14:1), EC 2.3.1.15
   Glycerol 3-phosphate + Cis-tetradec-7-enoyl-[acyl-carrier protein] (n-C14:1) => 1-tetradec-7-enoyl-sn-glycerol 3-phosphate + Acyl carrier protein  (cytosol)
   Genes: WP_033080434.1 or (WP_011043112.1 and WP_033080434.1)

96. Glycerol-3-phosphate acyltransferase (C16:0), EC 2.3.1.15
   Glycerol 3-phosphate + Palmitoyl-ACP (n-C16:0ACP) => 1-hexadecanoyl-sn-glycerol 3-phosphate + Acyl carrier protein  (cytosol)
   Genes: WP_033080434.1 or WP_052093752.1 or (WP_011043112.1 and WP_033080434.1)

97. Glycerol-3-phosphate acyltransferase (C16:1), EC 2.3.1.15
   Glycerol 3-phosphate + Cis-hexadec-9-enoyl-[acyl-carrier protein] (n-C16:1) => 1-hexadec-9-enoyl-sn-glycerol 3-phosphate + Acyl carrier protein  (cytosol)
   Genes: WP_033080434.1 or WP_052093752.1 or (WP_011043112.1 and WP_033080434.1)

98. Glycerol-3-phosphate acyltransferase (C18:0), EC 2.3.1.15
   Glycerol 3-phosphate + Octadecanoyl-ACP (n-C18:0ACP) => 1-octadecanoyl-sn-glycerol 3-phosphate + Acyl carrier protein  (cytosol)
   Genes: WP_033080434.1 or WP_052093752.1 or (WP_011043112.1 and WP_033080434.1)

99. Glycerol-3-phosphate acyltransferase (C18:1), EC 2.3.1.15
   Glycerol 3-phosphate + Cis-octadec-11-enoyl-[acyl-carrier protein] (n-C18:1) => 1-octadec-11-enoyl-sn-glycerol 3-phosphate + Acyl carrier protein  (cytosol)
   Genes: WP_033080434.1 or WP_052093752.1 or (WP_011043112.1 and WP_033080434.1)

100. Glycerol-3-phosphate dehydrogenase (NAD), EC 1.1.1.94
   Glycerol 3-phosphate + NAD+ <=> Dihydroxyacetone phosphate + H+ + NADH  (cytosol)
   Genes: WP_033082452.1

Subsystem: Glycerophospholipid metabolism